SGB_006 (petemeng/metagenomics-best-practices): ammonia oxidation I (aerobic)
Organism: an organism or community that the file does not name
3 reactions and 1 gene.

reaction | equation | compartment | EC | gene rule | PMID
Hydroxylamine:oxygen oxidoreductase | O2 + Hydroxylamine => H2O + H+ + Nitrite | cytosol | 1.7.2.6 | SGB_006__k141_20208_8 | -
hydroxylamine:ubiquinone oxidoreductase | H+ + Nitrite + 2 QH2 => H2O + Hydroxylamine + 2 Q | cytosol | 1.7.2.6 | SGB_006__k141_20208_8 | -
hydroxylamine dehydrogenase | H2O [cytosol] + 4 Cytochrome c3+ [cytosol] + Hydroxylamine [cytosol] => 4 Cytochrome c2+ [cytosol] + Nitrite [cytosol] + 5 H+ [extracellular space] | several | 1.7.2.6 | SGB_006__k141_20208_8 | -